Thiamine metabolism in Lactobacillus acidophilus
Subsystem of Lactobacillus acidophilus strain ATCC 53544 (Tjmoutinho/Lactobacillus), a genome-scale metabolic model of Lactobacillus acidophilus. It holds 6 reactions and 5 genes.
The model file names no subsystems; reactions are grouped by the subsystem or pathway that their identifiers have in BiGG, VMH, KEGG or MetaCyc, so a group may be only a fragment of its pathway.

- ATP + Thiamin ⇌ AMP + TPP + H+ in the cytosol. ATP:thiamine diphosphotransferase (EC 2.7.6.2), encoded by 1579__SBML_DOTQSBML_DOT__peg_._1605.
- ATP + H+ + Thiamine phosphate ⇌ ADP + TPP in the cytosol. ATP:thiamin-phosphate phosphotransferase (EC 2.7.4.16), encoded by 1579__SBML_DOTQSBML_DOT__peg_._1471.
- H2O + Thiamin → H+ + Toxopyrimidine + 4-Methyl-5--2-hydroxyethyl-thiazole in the cytosol. Thiamin hydrolase (EC 3.5.99.2), encoded by 1579__SBML_DOTQSBML_DOT__peg_._289.
- ATP + Toxopyrimidine ⇌ ADP + H+ + 4-Amino-5-phosphomethyl-2-methylpyrimidine in the cytosol. ATP:4-amino-5-hydroxymethyl-2-methylpyrimidine 5-phosphotransferase (EC 2.7.1.49), encoded by 1579__SBML_DOTQSBML_DOT__peg_._224.
- ATP + H+ + 4-Amino-5-phosphomethyl-2-methylpyrimidine ⇌ ADP + 4-Amino-2-methyl-5-diphosphomethylpyrimidine in the cytosol. ATP:4-amino-2-methyl-5-phosphomethylpyrimidine phosphotransferase (EC 2.7.4.7), encoded by 1579__SBML_DOTQSBML_DOT__peg_._224.
- Pyruvate + H+ + Glyceraldehyde3-phosphate → CO2 + 1-deoxy-D-xylulose5-phosphate in the cytosol. 1-Deoxy-D-xylulose-5-phosphate pyruvate-lyase (carboxylating) (EC 2.2.1.7), encoded by 1579__SBML_DOTQSBML_DOT__peg_._671.

Genes: 1579__SBML_DOTQSBML_DOT__peg_._224, 1579__SBML_DOTQSBML_DOT__peg_._1605, 1579__SBML_DOTQSBML_DOT__peg_._289, 1579__SBML_DOTQSBML_DOT__peg_._671, 1579__SBML_DOTQSBML_DOT__peg_._1471